978 (emmaatlls/git_repository_emma): Phenylalanine, tyrosine and tryptophan biosynthesis
Organism: an organism or community that the file does not name
4 reactions and 3 genes.
The model file names no subsystems; reactions are grouped by the subsystem or pathway that their identifiers have in BiGG, VMH, KEGG or MetaCyc, so a group may be only a fragment of its pathway.

1. Anthranilate synthase 2 (ANS2), EC 4.1.3.27
   Chorismate + Ammonium -> Anthranilate + H2O + H+ + Pyruvate  (cytosol)
   Genes: JMOCGI_02423
   KEGG R00985; MetaNetX MNXR95844

2. L-Arogenate hydro-lyase (AROH), EC 4.2.1.51, 4.2.1.91
   L-Arogenate -> CO2 + H2O + L-Phenylalanine  (cytosol)
   Genes: JMOCGI_02748
   Rhea 12536, 12537; KEGG R00691; MetaNetX MNXR95958

3. QSDH
   Pyrroloquinoline-quinone + Shikimate <-> 3-Dehydroshikimate + Reduced pyrroloquinoline-quinone  (cytosol)

4. Quinate dehydrogenase  NADP (QUIDHy)
   NADP+ + Quinate <-> 3-Dehydroquinate + H+ + NADPH  (cytosol)
   Genes: JMOCGI_02391